LPL_RA2 (Devlin-Moyer/macaw): Ubiquinone and other terpenoid-quinone biosynthesis
Organism: Lactiplantibacillus plantarum WCFS1
10 reactions and 10 genes.

1. L-tyrosine:2-oxoglutarate aminotransferase, EC 2.6.1.1, 2.6.1.5, 2.6.1.9, 2.6.1.57
   2-Oxoglutarate + L-Tyrosine <-> L-Glutamate + 3-(4-Hydroxyphenyl)pyruvate  (system)
   Genes: lp_1739 or lp_1410 or lp_2551

2. 3-octaprenyl-4-hydroxybenzoate carboxy-lyase, EC 4.1.1.98
   3-Octaprenyl-4-hydroxybenzoate <-> CO2 + 2-Octaprenylphenol  (system)
   Genes: lp_2945 or lp_0271

3. R04990, EC 2.1.1.201
   S-Adenosyl-L-methionine + 2-Octaprenyl-6-methoxy-1,4-benzoquinone <-> S-Adenosyl-L-homocysteine + 2-Octaprenyl-3-methyl-6-methoxy-1,4-benzoquinone  (system)
   Genes: lp_3431

4. S-adenosyl-L-methione:demethylmenaquinone methyltransferase, EC 2.1.1.163
   S-Adenosyl-L-methionine + 2-Demethylmenaquinone <-> S-Adenosyl-L-homocysteine + Menaquinone  (system)
   Genes: lp_3431

5. rxn04674, EC 2.1.1.163
   S-Adenosyl-L-methionine + 2-Phytyl-1,4-naphthoquinone <-> S-Adenosyl-L-homocysteine + Phylloquinone  (system)
   Genes: lp_3431

6. NADH:phylloquinone oxidoreductase, EC 1.6.5.2
   NADH + H+ + Phylloquinone <-> NAD+ + Phylloquinol  (system)
   Genes: lp_3236 or lp_3239

7. NADH:menaquinone oxidoreductase, EC 1.6.5.2
   NADH + H+ + Menaquinone <-> NAD+ + Menaquinol  (system)
   Genes: lp_3236 or lp_3239

8. all-trans-polyprenyl diphosphate:1,4-dihydroxy-2-naphthoate polyprenyltransferase, EC 2.5.1.74
   1,4-Dihydroxy-2-naphthoate + all-trans-Octaprenyl diphosphate <-> CO2 + Diphosphate + 2-Demethylmenaquinone  (system)
   Genes: lp_1135

9. rxn04673, EC 2.5.1.-
   1,4-Dihydroxy-2-naphthoate + Phytyl diphosphate <-> CO2 + Diphosphate + 2-Phytyl-1,4-naphthoquinone  (system)
   Genes: lp_1135

10. 6-amino-6-deoxyfutalosine ribohydrolase, EC 3.2.2.30
   H2O + 6-Amino-6-deoxyfutalosine <-> Adenine + Dehypoxanthine futalosine  (system)
   Genes: lp_2181